One subsystem of Path2Models BMID000000142140, a genome-scale metabolic model of Dactylococcopsis salina PCC 8305: 25 reactions and 19 genes.
The model assigns no subsystems; reactions are grouped by the KEGG pathway of their KEGG reaction, so a group may be only a fragment of its pathway. Arrows are two-way because the pipeline did not curate directions.

1. 4-(2-carboxyphenyl)-4-oxobutanoyl-CoA dehydratase (cyclizing), EC 4.1.3.36
   H2O + 1,4-dihydroxy-2-naphthoyl-CoA(4-) <=> H(+) + 4-(2'-carboxyphenyl)-4-oxobutyryl-CoA  (intracellular)
   Genes: Dacsa_3089

2. O-Succinylbenzoate:CoA ligase (AMP-forming), EC 6.2.1.26
   diphosphate(3-) + AMP + 4-(2'-carboxyphenyl)-4-oxobutyryl-CoA <=> CoA + 2-succinatobenzoate + ATP  (intracellular)
   Genes: Dacsa_0758

3. (1R,6R)-6-hydroxy-2-succinylcyclohexa-2,4-diene-1-carboxylate hydrolyase (2-succinylbenzoate-forming), EC 4.2.1.113
   2-succinatobenzoate + H2O <=> (1R,6R)-2-(3-carboxylatopropanoyl)-6-hydroxycyclohexa-2,4-diene-1-carboxylate  (intracellular)
   Genes: Dacsa_0759

4. 4-hydroxy-3-polyprenylbenzoate carboxy-lyase, EC 4.1.1.-
   H(+) + 4-Hydroxy-3-polyprenylbenzoate <=> CO(2) + 2-Polyprenylphenol  (intracellular)
   Genes: Dacsa_1238 or Dacsa_3505

5. 2-succinyl-5-enolpyruvyl-6-hydroxy-3-cyclohexene-1-carboxylate synthase, EC 2.2.1.9
   H(+) + 2-oxoglutarate + isochorismate(2-) <=> CO(2) + 2-succinyl-5-enolpyruvyl-6-hydroxy-3-cyclohexene-1-carboxylate  (intracellular)
   Genes: Dacsa_1298

6. 3-octaprenyl-4-hydroxybenzoate carboxy-lyase, EC 4.1.1.-
   H(+) + 4-hydroxy-3-octaprenylbenzoate <=> CO(2) + 2-octaprenylphenol  (intracellular)
   Genes: Dacsa_1238 or Dacsa_3505

7. 4-Hydroxyphenylpyruvate:oxygen oxidoreductase (hydroxylating,decarboxylating), EC 1.13.11.27
   CO(2) + homogentisate <=> 3-(4-hydroxyphenyl)pyruvate + dioxygen  (intracellular)
   Genes: Dacsa_2737

8. L-tyrosine:2-oxoglutarate aminotransferase, EC 2.6.1.1, 2.6.1.5, 2.6.1.57, 2.6.1.9
   2-oxoglutarate + L-tyrosine zwitterion <=> 3-(4-hydroxyphenyl)pyruvate + L-glutamate  (intracellular)
   Genes: Dacsa_1437 or Dacsa_0480

9. R08773, EC 1.14.13.-
   H2O + 2-Polyprenyl-6-methoxy-1,4-benzoquinone <=> dioxygen + 2-Polyprenyl-6-methoxyphenol  (intracellular)
   Genes: Dacsa_1057

10. R04989, EC 1.14.13.-
   2-methoxy-6-(all-trans-octaprenyl)phenol + dioxygen + NADPH <=> 6-methoxy-2-octaprenyl-1,4-benzoquinone + H2O + NADP(+)  (intracellular)
   Genes: Dacsa_1057

11. methyltransferase, EC 2.1.1.163, 2.1.1.201
   H(+) + S-adenosyl-L-homocysteine + 2-Octaprenyl-3-methyl-6-methoxy-1,4-benzoquinone <=> S-adenosyl-L-methionine + 6-methoxy-2-octaprenyl-1,4-benzoquinone  (intracellular)
   Genes: Dacsa_0509 or Dacsa_2146

12. R06859, EC 2.1.1.163
   H(+) + Phylloquinone + S-adenosyl-L-homocysteine <=> S-adenosyl-L-methionine + demethylphylloquinone  (intracellular)
   Genes: Dacsa_0509 or Dacsa_2146

13. R06858, EC 2.5.1.-
   1,4-dihydroxy-2-naphthoate + Phytyl diphosphate <=> diphosphate(3-) + CO(2) + demethylphylloquinone  (intracellular)
   Genes: Dacsa_0079

14. all-trans-polyprenyl diphosphate:1,4-dihydroxy-2-naphthoate polyprenyltransferase, EC 2.5.1.74
   1,4-dihydroxy-2-naphthoate + all-trans-Octaprenyl diphosphate <=> diphosphate(3-) + CO(2) + 2-Demethylmenaquinone  (intracellular)
   Genes: Dacsa_0079

15. S-adenosyl-L-methione:demethylmenaquinone methyltransferase, EC 2.1.1.163
   H(+) + S-adenosyl-L-homocysteine + Menaquinone <=> S-adenosyl-L-methionine + 2-Demethylmenaquinone  (intracellular)
   Genes: Dacsa_0509 or Dacsa_2146

16. S-adenosyl-L-methionine:delta-tocopherol 5-O-methyltransferase, EC 2.1.1.95
   H(+) + S-adenosyl-L-homocysteine + beta-tocopherol <=> S-adenosyl-L-methionine + delta-tocopherol  (intracellular)
   Genes: Dacsa_1481

17. R07503
   delta-tocopherol <=> 2-methyl-6-phytyl-1,4-benzoquinol  (intracellular)
   Genes: Dacsa_1404

18. phytyl-diphosphate:homogentisate phytyltransferase (decarboxylating), EC 2.5.1.-
   H(+) + homogentisate + Phytyl diphosphate <=> H(+) + diphosphate(3-) + CO(2) + 2-methyl-6-phytyl-1,4-benzoquinol  (intracellular)
   Genes: Dacsa_1480

19. Polyisopentenylpyrolinate:4-hydroxybenzoate nonaprenyltransferase, EC 2.5.1.-, 2.5.1.39
   H(+) + diphosphate(3-) + 4-Hydroxy-3-polyprenylbenzoate <=> 4-hydroxybenzoate + all-trans-Polyprenyl diphosphate  (intracellular)
   Genes: Dacsa_0960

20. all-trans-octaprenyl-diphosphate:4-hydroxybenzoate 3-octaprenyltransferase, EC 2.5.1.-, 2.5.1.39
   4-hydroxybenzoate + all-trans-Octaprenyl diphosphate <=> diphosphate(3-) + 4-hydroxy-3-octaprenylbenzoate  (intracellular)
   Genes: Dacsa_0960

21. S-adenosyl-L-methionine:gamma-tocopherol 5-O-methyltransferase, EC 2.1.1.95
   H(+) + S-adenosyl-L-homocysteine + (+)-alpha-tocopherol <=> S-adenosyl-L-methionine + gamma-tocopherol  (intracellular)
   Genes: Dacsa_1481

22. R08774, EC 2.1.1.201
   S-adenosyl-L-homocysteine + 2-Polyprenyl-3-methyl-6-methoxy-1,4-benzoquinone <=> S-adenosyl-L-methionine + 2-Polyprenyl-6-methoxy-1,4-benzoquinone  (intracellular)
   Genes: Dacsa_0509 or Dacsa_2146

23. R07502
   gamma-tocopherol <=> 2,3-dimethyl-6-phytyl-1,4-benzoquinol  (intracellular)
   Genes: Dacsa_1404

24. chorismate hydroxymutase, EC 5.4.4.2, 5.4.99.6
   chorismate(2-) <=> isochorismate(2-)  (intracellular)
   Genes: Dacsa_0078

25. 1,4-dihydroxy-2-naphthoyl-CoA hydrolase, EC 3.1.2.28
   H2O + 1,4-dihydroxy-2-naphthoyl-CoA(4-) <=> H(+) + CoA + 1,4-dihydroxy-2-naphthoate  (intracellular)
   Genes: Dacsa_2808

Genes: Dacsa_3089, Dacsa_0758, Dacsa_0759, Dacsa_1298, Dacsa_1238, Dacsa_3505, Dacsa_0078, Dacsa_2808, Dacsa_2737, Dacsa_0960, Dacsa_0509, Dacsa_2146, Dacsa_1404, Dacsa_0079, Dacsa_1481, Dacsa_1480, Dacsa_1057, Dacsa_1437, Dacsa_0480

Subsystem: Ubiquinone and other terpenoid-quinone biosynthesis